# Cardiolipin Biosynthesis CL(20:3(11Z,14Z,17Z)/20:2(11Z,14Z)/16:0/18:4(6Z,9Z,12Z,15Z)) (SMP0329793)

Organism: Mus musculus
Category: Metabolite Pathway / Metabolic

## Description
Cardiolipin (CL) is an important component of the inner mitochondrial membrane where it constitutes about 20% of the total lipid composition. It is essential for the optimal function of numerous enzymes that are involved in mitochondrial energy metabolism (Wikipedia). Cardiolipin biosynthesis occurs mainly in the mitochondria, but there also exists an alternative synthesis route for CDP-diacylglycerol that takes place in the endoplasmic reticulum. This second route may supplement this pathway. All membrane-localized enzymes are coloured dark green in the image. First, dihydroxyacetone phosphate (or glycerone phosphate) from glycolysis is used by the cytosolic enzyme glycerol-3-phosphate dehydrogenase [NAD(+)] to synthesize sn-glycerol 3-phosphate. Second, the mitochondrial outer membrane enzyme glycerol-3-phosphate acyltransferase esterifies an acyl-group to the sn-1 position of sn-glycerol 3-phosphate to form 1-acyl-sn-glycerol 3-phosphate (lysophosphatidic acid or LPA). Third, the enzyme 1-acyl-sn-glycerol-3-phosphate acyltransferase converts LPA into phosphatidic acid (PA or 1,2-diacyl-sn-glycerol 3-phosphate) by esterifying an acyl-group to the sn-2 position of the glycerol backbone. PA is then transferred to the inner mitochondrial membrane to continue cardiolipin synthesis. Fourth, magnesium-dependent phosphatidate cytidylyltransferase catalyzes the conversion of PA into CDP-diacylglycerol. Fifth, CDP-diacylglycerol--glycerol-3-phosphate 3-phosphatidyltransferase synthesizes phosphatidylglycerophosphate (PGP). Sixth, phosphatidylglycerophosphatase and protein-tyrosine phosphatase dephosphorylates PGP to form phosphatidylglycerol (PG). Last, cardiolipin synthase catalyzes the synthesis of cardiolipin by transferring a phosphatidyl group from a second CDP-diacylglycerol to PG. It requires a divalent metal cation cofactor.

## References
PMID 3027100, PMID 3755721, PMID 3015943, PMID 1721057, PMID 16682971, PMID 16141072